One subsystem of AGORA2 Enterococcus faecium VAN 332, a genome-scale metabolic model of Enterococcus faecium VAN 332, version 2.01: 4 reactions and 7 genes.

- 4 Fe2+ + 4 H+ + O2 → 4 Fe3+ + 2 H2O in the cytosol. Ferroxidase (EC 1.16.3.1), encoded by SKU_RS04065 or SKU_RS16625 or SKU_RS05825.
- ATP + GTP → AMP + Guanosine 3-diphosphate 5-triphosphate + H+ in the cytosol. GTP diphosphokinase (EC 2.7.6.5), encoded by (SKU_RS17155 or SKU_RS06680) or SKU_RS06785.
- ATP + Riboflavin → ADP + FMN + H+ in the cytosol. Riboflavin Kinase (EC 2.7.1.26), encoded by 1157468.3.1469_17_19.peg.
- ATP + FMN + H+ → FAD + Diphosphate in the cytosol. FMN Adenylyltransferase (EC 2.7.7.2), encoded by 1157468.3.1469_17_19.peg.

Subsystem: Vitamin B2 metabolism